iVnat (biosustain/iVnat): Fatty acid biosynthesis
Organism: an organism or community that the file does not name
34 reactions and 22 genes.
The model file names no subsystems; reactions are grouped by the subsystem or pathway that their identifiers have in BiGG, VMH, KEGG or MetaCyc, so a group may be only a fragment of its pathway.

reaction | equation | compartment | EC | gene rule | PMID
rxn05334_c0: (3R)-3-Hydroxybutanoyl-[acyl-carrier-protein] hydro-lyase | R 3 Hydroxyoctanoyl acyl carrier protein <-> 2E Octenoyl acp + H2O | cytosol_0 | 2.3.1.85, 2.3.1.86, 4.2.1.58 | PN96_RS18290_CDS_1 | -
rxn05325_c0: Octanoyl acyl carrier protein malonyl CoA C acyltransferasedecarboxylating oxoacyl and enoyl reducing | NADH + H plus + 2E Octenoyl acp -> NAD + Octanoyl_ACP | cytosol_0 | 1.3.1.9, 2.3.1.86 | PN96_RS18290_CDS_1 | -
rxn08438_c0: fatty-acyl-ACP hydrolase | H2O + Octanoyl_ACP <-> H plus + octanoate + ACP | cytosol_0 | 3.1.2.-, 3.1.2.14 | PN96_RS16725_CDS_1 or PN96_RS16725 | -
rxn05350_c0: hexanoyl acyl carrier protein malonyl acyl carrier protein C acyltransferase decarboxylating | Malonyl acyl carrierprotein + H plus + Hexanoyl_ACP -> CO2 + 3 oxooctanoyl acp + ACP | cytosol_0 | 2.3.1.179, 2.3.1.180, 2.3.1.41 | (PN96_RS03565 and (PN96_RS03545 or PN96_RS20655)) or PN96_RS02915 or PN96_RS18290_CDS_1 | -
rxn05341_c0: (3R)-3-Hydroxyoctanoyl-[acyl-carrier-protein]:NADP+ oxidoreductase | R 3 Hydroxyoctanoyl acyl carrier protein + NADP <-> H plus + 3 oxooctanoyl acp + NADPH | cytosol_0 | 1.1.1.100, 2.3.1.85, 2.3.1.86 | (PN96_RS17995 or PN96_RS20300 or PN96_RS18520 or PN96_RS22010 or PN96_RS03555) or PN96_RS18290_CDS_1 | -
rxn05324_c0: Dodecanoyl acyl carrier protein malonyl CoA C acyltransferasedecarboxylating oxoacyl and enoyl reducing | NADH + 2 H plus + 2E Dodecenoyl acp -> Dodecanoyl_ACP + NAD | cytosol_0 | 1.3.1.9, 2.3.1.86 | PN96_RS18290_CDS_1 | -
rxn05345_c0: dodecanoyl acyl carrier protein malonyl acyl carrier protein C acyltransferase decarboxylating | Malonyl acyl carrierprotein + Dodecanoyl_ACP -> CO2 + 3 oxotetradecanoyl acp + ACP | cytosol_0 | 2.3.1.179, 2.3.1.180, 2.3.1.41 | (PN96_RS03565 and (PN96_RS20655 or PN96_RS03545)) or PN96_RS02915 or PN96_RS18290_CDS_1 | -
rxn05342_c0: 3R 3 Hydroxytetradecanoyl acyl carrier protein NADP plus oxidoreductase | NADP + HMA <-> 3 oxotetradecanoyl acp + NADPH | cytosol_0 | 1.1.1.100, 2.3.1.85, 2.3.1.86 | (PN96_RS17995 or PN96_RS20300 or PN96_RS18520 or PN96_RS03555 or PN96_RS22010) or PN96_RS18290_CDS_1 | -
rxn05458_c0: Acyl carrier protein acetyltransferase | CoA + H plus + hexadecanoyl_acp <-> Palmitoyl_CoA + ACP | cytosol_0 | - | PN96_RS03550 or PN96_RS08105 | -
rxn05465_c0: Malonyl CoA acyl carrier protein S malonyltransferase | H plus + Malonyl_CoA + ACP <-> CoA + Malonyl acyl carrierprotein | cytosol_0 | 2.3.1.39, 2.3.1.85, 2.3.1.86 | (PN96_RS03550 or PN96_RS08105) or PN96_RS18290_CDS_1 | -
rxn05346_c0: butyryl acyl carrier protein malonyl acyl carrier protein C acyltransferase decarboxylating | Malonyl acyl carrierprotein + Butyryl_ACP -> CO2 + 3 Oxohexanoyl acp + ACP | cytosol_0 | 2.3.1.179, 2.3.1.180, 2.3.1.41 | (PN96_RS03565 and (PN96_RS03545 or PN96_RS20655)) or PN96_RS02915 or PN96_RS18290_CDS_1 | -
rxn05337_c0: (3R)-3-Hydroxyhexanoyl-[acyl-carrier-protein]:NADP+ oxidoreductase | D 3 Hydroxyhexanoyl acp + NADP <-> 3 Oxohexanoyl acp + NADPH | cytosol_0 | 1.1.1.100, 2.3.1.85, 2.3.1.86 | (PN96_RS03555 or PN96_RS22010 or PN96_RS18520 or PN96_RS20300 or PN96_RS17995) or PN96_RS18290_CDS_1 | -
rxn05349_c0: acetyl-CoA:[acyl-carrier-protein] S-acetyltransferase | Acetyl_CoA + ACP <-> Acetyl_ACP + CoA | cytosol_0 | 2.3.1.179, 2.3.1.180, 2.3.1.38 | ((PN96_RS03545 or PN96_RS20655) and PN96_RS03565) or PN96_RS18290_CDS_1 | -
rxn05347_c0: Acyl acyl carrier protein malonyl acyl carrier protein C acyltransferase decarboxylating | Acetyl_ACP + Malonyl acyl carrierprotein -> Acetoacetyl_ACP + CO2 + ACP | cytosol_0 | 2.3.1.179, 2.3.1.180, 2.3.1.41 | (PN96_RS03565 and (PN96_RS20655 or PN96_RS03545)) or PN96_RS02915 or PN96_RS18290_CDS_1 | -
rxn05339_c0: (3R)-3-Hydroxybutanoyl-[acyl-carrier protein]:NADP+ oxidoreductase | NADP + R 3 Hydroxybutanoyl acyl carrier protein <-> Acetoacetyl_ACP + NADPH | cytosol_0 | 1.1.1.100, 2.3.1.85, 2.3.1.86 | (PN96_RS22010 or PN96_RS03555 or PN96_RS18520 or PN96_RS20300 or PN96_RS17995) or PN96_RS18290_CDS_1 | -
rxn08433_c0: fatty-acyl-ACP hydrolase | Decanoyl_ACP + H2O <-> Decanoate + H plus + ACP | cytosol_0 | 3.1.2.-, 3.1.2.14 | PN96_RS16725 or PN96_RS16725_CDS_1 | -
rxn05327_c0: Decanoyl acyl carrier protein malonyl CoA C acyltransferasedecarboxylating oxoacyl and enoyl reducing | NADH + 2 H plus + 2E Decenoyl acp -> Decanoyl_ACP + NAD | cytosol_0 | 1.3.1.9, 2.3.1.86 | PN96_RS18290_CDS_1 | -
rxn05348_c0: Decanoyl acyl carrier protein malonyl acyl carrier protein C acyltransferase decarboxylating | Decanoyl_ACP + Malonyl acyl carrierprotein -> CO2 + 3 oxododecanoyl acp + ACP | cytosol_0 | 2.3.1.179, 2.3.1.180, 2.3.1.41 | (PN96_RS03565 and (PN96_RS20655 or PN96_RS03545)) or PN96_RS02915 or PN96_RS18290_CDS_1 | -
rxn05340_c0: (3R)-3-Hydroxydodecanoyl-[acyl-carrier-protein]:NADP+ oxidoreductase | D 3 Hydroxydodecanoyl acp + NADP <-> 3 oxododecanoyl acp + NADPH | cytosol_0 | 1.1.1.100, 2.3.1.85, 2.3.1.86 | (PN96_RS20300 or PN96_RS17995 or PN96_RS03555 or PN96_RS22010 or PN96_RS18520) or PN96_RS18290_CDS_1 | -
rxn05322_c0: Butyryl acyl carrier protein malonyl CoA C acyltransferasedecarboxylating oxoacyl and enoyl reducing | NADH + 2 H plus + But 2 enoyl acyl carrier protein -> Butyryl_ACP + NAD | cytosol_0 | 1.3.1.9, 2.3.1.86 | PN96_RS18290_CDS_1 | -
rxn05338_c0: (3R)-3-Hydroxydecanoyl-[acyl-carrier-protein]:NADP+ oxidoreductase | NADP + R 3 Hydroxydecanoyl acyl carrier protein <-> H plus + 3 oxodecanoyl acp + NADPH | cytosol_0 | 1.1.1.100, 2.3.1.85, 2.3.1.86 | (PN96_RS17995 or PN96_RS20300 or PN96_RS18520 or PN96_RS03555 or PN96_RS22010) or PN96_RS18290_CDS_1 | -
rxn05328_c0: Hexadecanoyl acyl carrier protein malonyl CoA C acyltransferasedecarboxylating oxoacyl and enoyl reducing | NADH + H plus + 2E Hexadecenoyl acp -> hexadecanoyl_acp + NAD | cytosol_0 | 1.3.1.9, 2.3.1.86 | PN96_RS18290_CDS_1 | -
rxn05323_c0: Tetradecanoyl acyl carrier protein malonyl CoA C acyltransferasedecarboxylating oxoacyl and enoyl reducing | NADH + 2 H plus + 2E Tetradecenoyl acp -> Myristoyl_ACP + NAD | cytosol_0 | 1.3.1.9, 2.3.1.86 | PN96_RS18290_CDS_1 | -
rxn05344_c0: Tetradecanoyl acyl carrier protein malonyl acyl carrier protein C acyltransferase decarboxylating | Malonyl acyl carrierprotein + Myristoyl_ACP -> CO2 + 3 oxohexadecanoyl acp + ACP | cytosol_0 | 2.3.1.179, 2.3.1.180, 2.3.1.41 | ((PN96_RS20655 or PN96_RS03545) and PN96_RS03565) or PN96_RS02915 or PN96_RS18290_CDS_1 | -
rxn05336_c0: (3R)-3-Hydroxypalmitoyl-[acyl-carrier-protein]:NADP+ oxidoreductase | R 3 hydroxypalmitoyl acyl carrierprotein + NADP <-> 3 oxohexadecanoyl acp + NADPH | cytosol_0 | 1.1.1.100, 2.3.1.85, 2.3.1.86 | (PN96_RS20300 or PN96_RS17995 or PN96_RS22010 or PN96_RS03555 or PN96_RS18520) or PN96_RS18290_CDS_1 | -
rxn05326_c0: Hexanoyl acyl carrier protein malonyl CoA C acyltransferasedecarboxylating oxoacyl and enoyl reducing | NADH + H plus + 2E Hexenoyl acp -> Hexanoyl_ACP + NAD | cytosol_0 | 1.3.1.9, 2.3.1.86 | PN96_RS18290_CDS_1 | -
rxn05333_c0: (3R)-3-Hydroxybutanoyl-[acyl-carrier-protein] hydro-lyase | R 3 Hydroxydecanoyl acyl carrier protein <-> H plus + 2E Decenoyl acp + H2O | cytosol_0 | 2.3.1.85, 2.3.1.86, 4.2.1.58 | PN96_RS18290_CDS_1 | -
rxn05343_c0: Octanoyl acyl carrier protein malonyl acyl carrier protein C acyltransferase decarboxylating | Malonyl acyl carrierprotein + Octanoyl_ACP -> CO2 + 3 oxodecanoyl acp + ACP | cytosol_0 | 2.3.1.179, 2.3.1.180, 2.3.1.41 | (PN96_RS03565 and (PN96_RS20655 or PN96_RS03545)) or PN96_RS02915 or PN96_RS18290_CDS_1 | -
rxn05335_c0: (3R)-3-Hydroxypalmitoyl-[acyl-carrier-protein] hydro-lyase | HMA <-> 2E Tetradecenoyl acp + H2O | cytosol_0 | 2.3.1.85, 2.3.1.86, 4.2.1.59 | PN96_RS18290_CDS_1 | -
rxn05330_c0: (3R)-3-Hydroxybutanoyl-[acyl-carrier-protein] hydro-lyase | D 3 Hydroxyhexanoyl acp <-> 2E Hexenoyl acp + H2O | cytosol_0 | 2.3.1.85, 2.3.1.86, 4.2.1.58 | PN96_RS18290_CDS_1 | -
rxn00947_c0: Palmitate:CoA ligase (AMP-forming) | Palmitate + CoA + ATP -> PPi + AMP + H plus + Palmitoyl_CoA | cytosol_0 | 6.2.1.3 | PN96_RS01825 or PN96_RS21380 or PN96_RS19165 or PN96_RS05270 or PN96_RS11725 or PN96_RS05270_CDS_1 or PN96_RS03940 or PN96_RS09285 | -
rxn05331_c0: (3R)-3-Hydroxybutanoyl-[acyl-carrier-protein] hydro-lyase | D 3 Hydroxydodecanoyl acp <-> 2E Dodecenoyl acp + H2O | cytosol_0 | 2.3.1.85, 2.3.1.86, 4.2.1.58 | PN96_RS18290_CDS_1 | -
rxn05332_c0: (3R)-3-Hydroxypalmitoyl-[acyl-carrier-protein] hydro-lyase | R 3 hydroxypalmitoyl acyl carrierprotein <-> 2E Hexadecenoyl acp + H2O | cytosol_0 | 2.3.1.85, 2.3.1.86, 4.2.1.61 | PN96_RS18290_CDS_1 | -
rxn05329_c0: (3R)-3-Hydroxybutanoyl-[acyl-carrier-protein] hydro-lyase | R 3 Hydroxybutanoyl acyl carrier protein -> H2O + But 2 enoyl acyl carrier protein | cytosol_0 | 4.2.1.58 | unknown gene | -

Genes: PN96_RS18290_CDS_1, PN96_RS03565, PN96_RS03545, PN96_RS20655, PN96_RS02915, PN96_RS03550, PN96_RS08105, PN96_RS20300, PN96_RS17995, PN96_RS22010, PN96_RS03555, PN96_RS18520, PN96_RS16725_CDS_1, PN96_RS16725, PN96_RS01825, PN96_RS21380, PN96_RS19165, PN96_RS05270, PN96_RS11725, PN96_RS05270_CDS_1, PN96_RS03940, PN96_RS09285